ARA (lmarmiesse/TIMViz): molybdenum cofactor biosynthesis
Organism: Arabidopsis thaliana
7 reactions and 20 genes.

1. RXN-8340, EC 4.1.99.18
   GTP => diphosphate + cyclic pyranopterin monophosphate  (cytosol)
   Genes: GQT-880 or GQT-879 or GQT-2527 or CNX3 [AT1G01290] or CNX2 [AT2G31955]

2. RXN-8342, EC 2.8.1.12
   H2O + cyclic pyranopterin monophosphate + 2 Thiocarboxylated-MPT-synthases => molybdopterin + 2 MPT-Synthases  (cytosol)
   Genes: CNX7 [AT4G10100] or GQT-804 or GQT-2741 or GQT-2740 or GQT-1553 or AT2G43760 or CNX7 [AT4G10100]

3. RXN-8344, EC 2.7.7.75
   2 H+ + molybdopterin + ATP => diphosphate + adenylyl-molybdopterin  (cytosol)
   Genes: B73 [AT5G20990]

4. RXN-8348, EC 2.10.1.1
   molybdate + adenylyl-molybdopterin => H2O + molybdenum cofactor + AMP  (cytosol)
   Genes: B73 [AT5G20990]

5. RXN-11361, EC 2.7.7.80
   ATP + MPT-Synthases => diphosphate + Carboxyadenylated-MPT-synthases  (cytosol)
   Genes: GQT-2704 or GQT-2702 or GQT-250 or GQT-249 or GQT-248

6. RXN-12473, EC 2.8.1.11
   3-disulfanylalanine residue + Carboxyadenylated-MPT-synthases => AMP + Thiocarboxylated-MPT-synthases + -Cys-  (cytosol)

7. cysteine desulfurase, EC 2.8.1.7
   L-cysteine + -Cys- => 3-disulfanylalanine residue + L-alanine  (cytosol)
   Genes: CPNIFS [AT1G08490] or NFS1 [AT5G65720] or CPNIFS [AT1G08490] or GQT-2688 or CPNIFS [AT1G08490] or NFS1 [AT5G65720] or CPNIFS [AT1G08490] or GQT-2688 or CPNIFS [AT1G08490] or NFS1 [AT5G65720] or CPNIFS [AT1G08490] or GQT-2688